A KEGG organism pathway
Organism: Ehrlichia chaffeensis Wakulla (Prokaryotes > Bacteria > Alphaproteobacteria > Ehrlichia)
The steps and any description are KEGG's general ones. This genome's genes are matched to them by orthology.

Interactions and regulation (reference wiring, genes placed by orthology)
  Key: -> activation, -| inhibition, => induced expression, =| repressed expression, --- binding, -+- dissociation, ..> indirect effect, -/- lost interaction, ... state change.
  dnaA => dnaB
  the complex of clpP + clpX -| ctrA
  ctrA => ECHWAK_0768 [ftsQ]; ftsZ; ftsA; ECHWAK_0366 [pleD]

Genes
  lon (ECHWAK_0248): ATP-dependent protease La [K01338; EC 3.4.21.53]
  clpP (ECHWAK_0246): ATP-dependent Clp endopeptidase, proteolytic subunit ClpP [K01358; EC 3.4.21.92]
  dnaA (ECHWAK_0329): chromosomal replication initiator protein DnaA [K02313]
  dnaB (ECHWAK_0666): replicative DNA helicase [K02314; EC 5.6.2.3]
  ECHWAK_0366: diguanylate cyclase domain protein [K02488; EC 2.7.7.65]
  ftsZ (ECHWAK_0033): cell division protein FtsZ [K03531]
  clpX (ECHWAK_0247): ATP-dependent Clp protease, ATP-binding subunit ClpX [K03544]
  ECHWAK_0768: cell division FtsQ family protein [K03589]
  ftsA (ECHWAK_0084): cell division protein FtsA [K03590]
  rseP (ECHWAK_0102): RIP metalloprotease RseP [K11749; EC 3.4.24.-]
  ctrA (ECHWAK_0150): response regulator [K13584]

This pathway is Cell cycle - Caulobacter - Ehrlichia chaffeensis Wakulla.
KEGG pathway echw04112
Class: Cellular Processes > Cell growth and death

Cell cycle progression of Caulobacter crescentus is implemented by an elaborate transcriptional regulatory network. During the life cycle, Caulobacter divides asymmetrically producing two distinct cell types with specialized development programs. The sessile stalked cell immediately initiates a new round of division cycle, whereas the motile swarmer cell remains in the G1 phase for a defined interval before differentiating into the stalked cell and entering into the S phase. The division process is centered around three master regulator proteins, DnaA, GcrA, and CtrA. DnaA and GcrA together drive the synthesis of proteins needed to complete DNA replication. CtrA controls the transcription of a diverse group of genes, which are required for essential morphological, metabolic, and cell cycle events.
